One subsystem of AGORA2 Salmonella enterica subsp enterica serovar Agona str 52 F 08, a genome-scale metabolic model of Salmonella enterica subsp enterica serovar Agona str 52 F 08, version 2.01: 19 reactions and 30 genes.

- D-Erythrose 4-phosphate + Water + Phosphoenolpyruvate => 2-Dehydro-3-deoxy-D-arabino-heptonate 7-phosphate + hydrogenphosphate in the cytosol. 3-deoxy-D-arabino-heptulosonate 7-phosphate synthetase (EC 4.1.2.15), encoded by unknown gene and (SA52_RS18005 or SA52_RS13440 or SA52_RS08050) and unknown gene.
- 2-Dehydro-3-deoxy-D-arabino-heptonate 7-phosphate => 3-Dehydroquinate + hydrogenphosphate in the cytosol. 3-dehydroquinate synthase (EC 4.2.3.4), encoded by WP_000439824.1 or SA52_RS27510.
- 3-Dehydroquinate => 3-Dehydroshikimate + Water in the cytosol. 3-dehydroquinate dehydratase, irreversible (EC 4.2.1.10), encoded by SA52_RS13385.
- 3-Dehydroshikimate + proton + Nicotinamide adenine dinucleotide phosphate - reduced <=> Nicotinamide adenine dinucleotide phosphate + Shikimate in the cytosol. shikimate dehydrogenase (EC 1.1.1.25), encoded by SA52_RS27585 or SA52_RS13380 or WP_000166709.1 or SA52_RS24400 or WP_000451196.1 or WP_000383488.1.
- Nicotinamide adenine dinucleotide + Shikimate <=> 3-Dehydroshikimate + proton + Nicotinamide adenine dinucleotide - reduced in the cytosol. shikimate:NAD+ 3-oxidoreductase, encoded by WP_000383488.1.
- ATP + Shikimate => ADP + proton + Shikimate 5-phosphate in the cytosol. shikimate kinase (EC 2.7.1.71), encoded by 1265655.3.362_3.peg or 1265655.3.4613_1.peg.
- Phosphoenolpyruvate + Shikimate 5-phosphate <=> 5-O-(1-Carboxyvinyl)-3-phosphoshikimate + hydrogenphosphate in the cytosol. 3-phosphoshikimate 1-carboxyvinyltransferase (EC 2.5.1.19), encoded by 1265655.3.2891_6.peg.
- 5-O-(1-Carboxyvinyl)-3-phosphoshikimate => chorismate + hydrogenphosphate in the cytosol. chorismate synthase (EC 4.2.3.5), encoded by 1265655.3.161.peg.
- chorismate => Prephenate in the cytosol. chorismate mutase (EC 5.4.99.5), encoded by 1265655.3.2494_10_13.peg or 1265655.3.2496_10_23.peg.
- L-Arogenate + 2-Oxoglutarate <=> L-glutamate + Prephenate in the cytosol. L-arogenate aminotransferase, encoded by WP_000581214.1 or SA52_RS16290.
- 2-Oxoglutarate + L-phenylalanine <=> L-glutamate + keto-phenylpyruvate in the cytosol. Phenylalanine Transaminase (EC 2.6.1.1, 2.6.1.42, 2.6.1.5, 2.6.1.57, 2.6.1.58, 2.6.1.9), encoded by 1265655.3.2766_21.peg or 1265655.3.2911_21.peg or 1265655.3.3343_20.peg or 1265655.3.3687_16.peg.
- L-Arogenate + Oxaloacetate <=> L-aspartate + Prephenate in the cytosol. L-arogenate:2-oxoglutarate aminotransferase (EC 2.6.1.57), encoded by 1265655.3.2766_21.peg or 1265655.3.2911_21.peg or 1265655.3.3343_20.peg or 1265655.3.3687_16.peg.
- proton + Prephenate => Carbon dioxide + Water + keto-phenylpyruvate in the cytosol. prephenate dehydratase (EC 4.2.1.51), encoded by 1265655.3.2494_10_13.peg.
- Nicotinamide adenine dinucleotide phosphate + Quinate <=> 3-Dehydroquinate + proton + Nicotinamide adenine dinucleotide phosphate - reduced in the cytosol. L-quinate:NADP+ 3-oxidoreductase, encoded by WP_000383488.1.
- Nicotinamide adenine dinucleotide + Quinate <=> 3-Dehydroquinate + proton + Nicotinamide adenine dinucleotide - reduced in the cytosol. Quinate:NAD+ 5-oxidoreductase, encoded by WP_000383488.1.
- Water + 2-Hydroxy-6-oxonona-2,4-diene-1,9-dioate => proton + 2-Oxopent-4-enoate + Succinate in the cytosol. 2-hydroxy-6-ketonona-2,4-dienedioic acid hydrolase (EC 3.7.1.-), encoded by WP_001098923.1 or SA52_RS21540.
- Water + 2-hydroxy-6-ketononatrienedioate => Fumarate + proton + 2-Oxopent-4-enoate in the cytosol. 2-hydroxy-6-ketononotrienedioate hydrolase (EC 3.7.1.14), encoded by WP_001098923.1 or SA52_RS21540.
- proton + L-phenylalanine => Carbon dioxide + 2-phenylethanamine in the cytosol. L-Phenylalanine Carboxy-Lyase (EC 4.1.1.28, 4.1.1.53), encoded by WP_001005548.1 or SA52_RS23530.
- L-phenylalanine <=> trans-Cinnamate + Ammonium in the cytosol. L-Phenylalanine ammonia-lyase, encoded by WP_001095229.1 or SA52_RS25315.

Genes: 1265655.3.2494_10_13.peg, 1265655.3.2496_10_23.peg, 1265655.3.161.peg, SA52_RS18005, SA52_RS13440, SA52_RS08050, WP_000439824.1, SA52_RS27510, SA52_RS13385, WP_001098923.1, SA52_RS21540, WP_000581214.1, SA52_RS16290, 1265655.3.2766_21.peg, 1265655.3.2911_21.peg, 1265655.3.3343_20.peg, 1265655.3.3687_16.peg, WP_001005548.1, SA52_RS23530, 1265655.3.2891_6.peg, WP_001095229.1, SA52_RS25315, WP_000383488.1, SA52_RS27585, SA52_RS13380, WP_000166709.1, SA52_RS24400, WP_000451196.1, 1265655.3.362_3.peg, 1265655.3.4613_1.peg

Subsystem: Phenylalanine metabolism